beta-alanine degradation I in an organism or community that the file does not name
Subsystem of Mada106 (Talon-Jost/SynCom), a genome-scale metabolic model of an organism or community that the file does not name. It holds 4 reactions and 4 genes.

1. beta-alanine:2-oxoglutarate aminotransferase, EC 2.6.1.120
   2-Oxoglutarate + beta-Alanine ⇌ L-Glutamate + 3-Oxopropanoate  (cytosol)
   Genes: gnl_DSMZ_unitig_0_quiver_consensus_1020694_1019390 or gnl_DSMZ_unitig_0_quiver_consensus_3014707_3013403 or gnl_DSMZ_unitig_0_quiver_consensus_3072092_3073279

2. 3-Oxopropanoate:NAD+ oxidoreductase (decarboxylating, CoA-acetylating), EC 1.2.1.18
   NAD + CoA + 3-Oxopropanoate → CO2 + NADH + Acetyl-CoA  (cytosol)
   Genes: gnl_DSMZ_unitig_0_quiver_consensus_3193474_3192038

3. 3-Oxopropanoate:NADP+ oxidoreductase (decarboxylating, CoA-acetylating), EC 1.2.1.18
   NADP + CoA + 3-Oxopropanoate → CO2 + NADPH + Acetyl-CoA  (cytosol)
   Genes: gnl_DSMZ_unitig_0_quiver_consensus_3193474_3192038

4. 3-oxopropanoate:NADP+ oxidoreductase (CoA-malonylating), EC 1.2.1.18
   NADP + CoA + 3-Oxopropanoate ⇌ H+ + NADPH + Malonyl-CoA  (cytosol)
   Genes: gnl_DSMZ_unitig_0_quiver_consensus_3193474_3192038